jmc_EC_iJO_KO (jeremymchacon/comets_protocols): Glycerophospholipid metabolism (part 2 of 2)
Organism: an organism or community that the file does not name
248 reactions.
The model file names no subsystems; reactions are grouped by the subsystem or pathway that their identifiers have in BiGG, VMH, KEGG or MetaCyc, so a group may be only a fragment of its pathway.

- 2-Acyl-sn-glycero-3-phosphoglycerol (n-C14:0) + H2O -> Glycerophosphoglycerol + H+ + Tetradecanoate (n-C14:0) in the cytosol. Lysophospholipase L2 (2-acylglycerophosphoglycerol, n-C14:0), no gene assigned.
- 2-Acyl-sn-glycero-3-phosphoglycerol (n-C14:1) + H2O -> Glycerophosphoglycerol + H+ + Tetradecenoate (n-C14:1) in the cytosol. Lysophospholipase L2 (2-acylglycerophosphoglycerol, n-C14:1), no gene assigned.
- 2-Acyl-sn-glycero-3-phosphoglycerol (n-C16:0) + H2O -> Glycerophosphoglycerol + H+ + Hexadecanoate (n-C16:0) in the cytosol. Lysophospholipase L2 (2-acylglycerophosphoglycerol, n-C16:0), no gene assigned.
- 2-Acyl-sn-glycero-3-phosphoglycerol (n-C16:1) + H2O -> Glycerophosphoglycerol + H+ + Hexadecenoate (n-C16:1) in the cytosol. Lysophospholipase L2 (2-acylglycerophosphoglycerol, n-C16:1), no gene assigned.
- 2-Acyl-sn-glycero-3-phosphoglycerol (n-C18:0) + H2O -> Glycerophosphoglycerol + H+ + Octadecanoate (n-C18:0) in the cytosol. Lysophospholipase L2 (2-acylglycerophosphoglycerol, n-C18:0), no gene assigned.
- 2-Acyl-sn-glycero-3-phosphoglycerol (n-C18:1) + H2O -> Glycerophosphoglycerol + H+ + Octadecenoate (n-C18:1) in the cytosol. Lysophospholipase L2 (2-acylglycerophosphoglycerol, n-C18:1), no gene assigned.
- 2-dodecanoyl-sn-glycerol 3-phosphate + H2O -> Dodecanoate (n-C12:0) + Glycerol 3-phosphate + 2 H+ in the cytosol. Lysophospholipase L2 (2-acylglycerophosphotidate, n-C12:0) (EC 3.1.1.5), no gene assigned.
- 2-hexadec-9-enoyl-sn-glycerol 3-phosphate + H2O -> Glycerol 3-phosphate + 2 H+ + Hexadecenoate (n-C16:1) in the cytosol. Lysophospholipase L2 (2-acylglycerophosphotidate, n-C16:1), no gene assigned.
- 2-hexadecanoyl-sn-glycerol 3-phosphate + H2O -> Glycerol 3-phosphate + 2 H+ + Hexadecanoate (n-C16:0) in the cytosol. Lysophospholipase L2 (2-acylglycerophosphotidate, n-C16:0) (EC 3.1.1.5), no gene assigned.
- 2-octadec-11-enoyl-sn-glycerol 3-phosphate + H2O -> Glycerol 3-phosphate + 2 H+ + Octadecenoate (n-C18:1) in the cytosol. Lysophospholipase L2 (2-acylglycerophosphotidate, n-C18:1), no gene assigned.
- 2-octadecanoyl-sn-glycerol 3-phosphate + H2O -> Glycerol 3-phosphate + 2 H+ + Octadecanoate (n-C18:0) in the cytosol. Lysophospholipase L2 (2-acylglycerophosphotidate, n-C18:0) (EC 3.1.1.5), no gene assigned.
- 2-tetradec-7-enoyl-sn-glycerol 3-phosphate + H2O -> Glycerol 3-phosphate + 2 H+ + Tetradecenoate (n-C14:1) in the cytosol. Lysophospholipase L2 (2-acylglycerophosphotidate, n-C14:1) (EC 3.1.1.5), no gene assigned.
- 2-tetradecanoyl-sn-glycerol 3-phosphate + H2O -> Glycerol 3-phosphate + 2 H+ + Tetradecanoate (n-C14:0) in the cytosol. Lysophospholipase L2 (2-acylglycerophosphotidate, n-C14:0) (EC 3.1.1.5), no gene assigned.
- Dodecanoyl-ACP (n-C12:0ACP) + H+ + Phosphate -> ACP + Dodecanoly-phosphate (n-C12:0) in the cytosol. Acyl-(acyl carrier protein):phosphate acyltransferase (C12:0), no gene assigned.
- Dodecanoly-phosphate (n-C12:0) + H2O -> Dodecanoate (n-C12:0) + 2 H+ + Phosphate in the cytosol. Acylphosphatase (C12:0), no gene assigned.
- H+ + Myristoyl-ACP (n-C14:0ACP) + Phosphate -> ACP + Tetradecanoyl-phosphate (n-C14:0) in the cytosol. Acyl-(acyl carrier protein):phosphate acyltransferase (C14:0), no gene assigned.
- H2O + Tetradecanoyl-phosphate (n-C14:0) -> 2 H+ + Phosphate + Tetradecanoate (n-C14:0) in the cytosol. Acylphosphatase (C14:0), no gene assigned.
- H+ + Phosphate + Cis-tetradec-7-enoyl-[acyl-carrier protein] (n-C14:1) -> ACP + Tetradecanoyl-phosphate (n-C14:1) in the cytosol. Acyl-(acyl carrier protein):phosphate acyltransferase (C14:1), no gene assigned.
- H2O + Tetradecanoyl-phosphate (n-C14:1) -> 2 H+ + Phosphate + Tetradecenoate (n-C14:1) in the cytosol. Acylphosphatase (C14:1), no gene assigned.
- H+ + Palmitoyl-ACP (n-C16:0ACP) + Phosphate -> ACP + Hexadecanoyl-phosphate (n-C16:0) in the cytosol. Acyl-(acyl carrier protein):phosphate acyltransferase (C16:0), no gene assigned.
- H2O + Hexadecanoyl-phosphate (n-C16:0) -> 2 H+ + Hexadecanoate (n-C16:0) + Phosphate in the cytosol. Acylphosphatase (C16:0), no gene assigned.
- H+ + Cis-hexadec-9-enoyl-[acyl-carrier protein] (n-C16:1) + Phosphate -> ACP + Hexadecanoyl-phosphate (n-C16:1) in the cytosol. Acyl-(acyl carrier protein):phosphate acyltransferase (C16:1), no gene assigned.
- H2O + Hexadecanoyl-phosphate (n-C16:1) -> 2 H+ + Hexadecenoate (n-C16:1) + Phosphate in the cytosol. Acylphosphatase (C16:1), no gene assigned.
- H+ + Octadecanoyl-ACP (n-C18:0ACP) + Phosphate -> ACP + Octadecanoyl-phosphate (n-C18:0) in the cytosol. Acyl-(acyl carrier protein):phosphate acyltransferase (C18:0), no gene assigned.
- H2O + Octadecanoyl-phosphate (n-C18:0) -> 2 H+ + Octadecanoate (n-C18:0) + Phosphate in the cytosol. Acylphosphatase (C18:0), no gene assigned.
- H+ + Cis-octadec-11-enoyl-[acyl-carrier protein] (n-C18:1) + Phosphate -> ACP + Octadecanoyl-phosphate (n-C18:1) in the cytosol. Acyl-(acyl carrier protein):phosphate acyltransferase (C18:1), no gene assigned.
- H2O + Octadecanoyl-phosphate (n-C18:1) -> 2 H+ + Octadecenoate (n-C18:1) + Phosphate in the cytosol. Acylphosphatase (C18:1), no gene assigned.
- Sn-Glycero-3-phosphocholine + H2O -> Choline C5H14NO + Glycerol 3-phosphate + H+ in the cytosol. Glycerophosphodiester phosphodiesterase (Glycerophosphocholine) (EC 3.1.4.2, 3.1.4.46), no gene assigned.
- Sn-Glycero-3-phospho-1-inositol + H2O -> Myo-Inositol + Glycerol 3-phosphate + H+ in the cytosol. Glycerophosphodiester phosphodiesterase (Glycerophosphoinositol) (EC 3.1.4.44), no gene assigned.
- Glycerophosphoserine + H2O -> Glycerol 3-phosphate + H+ + ser-L in the cytosol. Glycerophosphodiester phosphodiesterase (Glycerophosphoserine) (EC 3.1.4.46), no gene assigned.
- H2O + Phosphatidylethanolamine (didodecanoyl, n-C12:0) -> 1-Acyl-sn-glycero-3-phosphoethanolamine (n-C12:0) + Dodecanoate (n-C12:0) + H+ in the periplasm. Phospholipase A2 (phosphatidylethanolamine, n-C12:0) (periplasm), no gene assigned.
- 1-Acyl-sn-glycero-3-phosphoethanolamine (n-C12:0) + H2O -> Dodecanoate (n-C12:0) + Sn-Glycero-3-phosphoethanolamine + H+ in the periplasm. Lysophospholipase L1 (2-acylglycerophosphoethanolamine, n-C12:0) (periplasm), no gene assigned.
- Sn-Glycero-3-phosphoethanolamine + H2O -> Ethanolamine + Glycerol 3-phosphate + H+ in the periplasm. Glycerophosphodiester phosphodiesterase (Glycerophosphoethanolamine) (EC 3.1.4.2, 3.1.4.46), no gene assigned.
- H2O + Phosphatidylethanolamine (ditetradecanoyl, n-C14:0) -> 1-Acyl-sn-glycero-3-phosphoethanolamine (n-C14:0) + H+ + Tetradecanoate (n-C14:0) in the periplasm. Phospholipase A2 (phosphatidylethanolamine, n-C14:0) (periplasm), no gene assigned.
- 1-Acyl-sn-glycero-3-phosphoethanolamine (n-C14:0) + H2O -> Sn-Glycero-3-phosphoethanolamine + H+ + Tetradecanoate (n-C14:0) in the periplasm. Lysophospholipase L1 (2-acylglycerophosphoethanolamine, n-C14:0) (periplasm), no gene assigned.
- H2O + Phosphatidylethanolamine (ditetradec-7-enoyl, n-C14:1) -> 1-Acyl-sn-glycero-3-phosphoethanolamine (n-C14:1) + H+ + Tetradecenoate (n-C14:1) in the periplasm. Phospholipase A2 (phosphatidylethanolamine, n-C14:1) (periplasm), no gene assigned.
- 1-Acyl-sn-glycero-3-phosphoethanolamine (n-C14:1) + H2O -> Sn-Glycero-3-phosphoethanolamine + H+ + Tetradecenoate (n-C14:1) in the periplasm. Lysophospholipase L1 (2-acylglycerophosphoethanolamine, n-C14:1) (periplasm), no gene assigned.
- H2O + Phosphatidylethanolamine (dihexadecanoyl, n-C16:0) -> 1-Acyl-sn-glycero-3-phosphoethanolamine (n-C16:0) + H+ + Hexadecanoate (n-C16:0) in the periplasm. Phospholipase A2 (phosphatidylethanolamine, n-C16:0) (periplasm), no gene assigned.
- 1-Acyl-sn-glycero-3-phosphoethanolamine (n-C16:0) + H2O -> Sn-Glycero-3-phosphoethanolamine + H+ + Hexadecanoate (n-C16:0) in the periplasm. Lysophospholipase L1 (2-acylglycerophosphoethanolamine, n-C16:0) (periplasm), no gene assigned.
- H2O + Phosphatidylethanolamine (dihexadec-9enoyl, n-C16:1) -> 1-Acyl-sn-glycero-3-phosphoethanolamine (n-C16:1) + H+ + Hexadecenoate (n-C16:1) in the periplasm. Phospholipase A2 (phosphatidylethanolamine, n-C16:1) (periplasm), no gene assigned.
- 1-Acyl-sn-glycero-3-phosphoethanolamine (n-C16:1) + H2O -> Sn-Glycero-3-phosphoethanolamine + H+ + Hexadecenoate (n-C16:1) in the periplasm. Lysophospholipase L1 (2-acylglycerophosphoethanolamine, n-C16:1) (periplasm), no gene assigned.
- H2O + Phosphatidylethanolamine (dioctadecanoyl, n-C18:0) -> 1-Acyl-sn-glycero-3-phosphoethanolamine (n-C18:0) + H+ + Octadecanoate (n-C18:0) in the periplasm. Phospholipase A2 (phosphatidylethanolamine, n-C18:0) (periplasm), no gene assigned.
- 1-Acyl-sn-glycero-3-phosphoethanolamine (n-C18:0) + H2O -> Sn-Glycero-3-phosphoethanolamine + H+ + Octadecanoate (n-C18:0) in the periplasm. Lysophospholipase L1 (2-acylglycerophosphoethanolamine, n-C18:0) (periplasm), no gene assigned.
- H2O + Phosphatidylethanolamine (dioctadec-11-enoyl, n-C18:1) -> 1-Acyl-sn-glycero-3-phosphoethanolamine (n-C18:1) + H+ + Octadecenoate (n-C18:1) in the periplasm. Phospholipase A2 (phosphatidylethanolamine, n-C18:1) (periplasm), no gene assigned.
- 1-Acyl-sn-glycero-3-phosphoethanolamine (n-C18:1) + H2O -> Sn-Glycero-3-phosphoethanolamine + H+ + Octadecenoate (n-C18:1) in the periplasm. Lysophospholipase L1 (2-acylglycerophosphoethanolamine, n-C18:1) (periplasm), no gene assigned.
- H2O + Phosphatidylethanolamine (didodecanoyl, n-C12:0) -> 2-Acyl-sn-glycero-3-phosphoethanolamine (n-C12:0) + Dodecanoate (n-C12:0) + H+ in the periplasm. Phospholipase A1 (phosphatidylethanolamine, n-C12:0) (periplasm), no gene assigned.
- H2O + Phosphatidylethanolamine (ditetradecanoyl, n-C14:0) -> 2-Acyl-sn-glycero-3-phosphoethanolamine (n-C14:0) + H+ + Tetradecanoate (n-C14:0) in the periplasm. Phospholipase A1 (phosphatidylethanolamine, n-C14:0) (periplasm), no gene assigned.
- H2O + Phosphatidylethanolamine (ditetradec-7-enoyl, n-C14:1) -> 2-Acyl-sn-glycero-3-phosphoethanolamine (n-C14:1) + H+ + Tetradecenoate (n-C14:1) in the periplasm. Phospholipase A1 (phosphatidylethanolamine, n-C14:1) (periplasm), no gene assigned.
- Applipoprotein + Phosphatidylethanolamine (dihexadecanoyl, n-C16:0) -> Lipoprotein + 2-Acyl-sn-glycero-3-phosphoethanolamine (n-C16:0) in the periplasm. Apolipoprotein N-acyltransferase (phosphatidylethanolamine, periplasm), no gene assigned.
- H2O + Phosphatidylethanolamine (dihexadecanoyl, n-C16:0) -> 2-Acyl-sn-glycero-3-phosphoethanolamine (n-C16:0) + H+ + Hexadecanoate (n-C16:0) in the periplasm. Phospholipase A1 (phosphatidylethanolamine, n-C16:0) (periplasm) (EC 3.1.1.32), no gene assigned.
- H2O + Phosphatidylethanolamine (dihexadec-9enoyl, n-C16:1) -> 2-Acyl-sn-glycero-3-phosphoethanolamine (n-C16:1) + H+ + Hexadecenoate (n-C16:1) in the periplasm. Phospholipase A1 (phosphatidylethanolamine, n-C16:1) (periplasm), no gene assigned.
- H2O + Phosphatidylethanolamine (dioctadecanoyl, n-C18:0) -> 2-Acyl-sn-glycero-3-phosphoethanolamine (n-C18:0) + H+ + Octadecanoate (n-C18:0) in the periplasm. Phospholipase A1 (phosphatidylethanolamine, n-C18:0) (periplasm) (EC 3.1.1.32), no gene assigned.
- H2O + Phosphatidylethanolamine (dioctadec-11-enoyl, n-C18:1) -> 2-Acyl-sn-glycero-3-phosphoethanolamine (n-C18:1) + H+ + Octadecenoate (n-C18:1) in the periplasm. Phospholipase A1 (phosphatidylethanolamine, n-C18:1) (periplasm), no gene assigned.
- Sn-Glycero-3-phosphocholine + H2O -> Choline C5H14NO + Glycerol 3-phosphate + H+ in the periplasm. Glycerophosphodiester phosphodiesterase (Glycerophosphocholine) (EC 3.1.4.2, 3.1.4.46), no gene assigned.
- Sn-Glycero-3-phospho-1-inositol + H2O -> Glycerol 3-phosphate + H+ + Myo-Inositol in the periplasm. Glycerophosphodiester phosphodiesterase (Glycerophosphoinositol) (EC 3.1.4.44), no gene assigned.
- Glycerophosphoserine + H2O -> Glycerol 3-phosphate + H+ + ser-L in the periplasm. Glycerophosphodiester phosphodiesterase (Glycerophosphoserine) (EC 3.1.4.46), no gene assigned.
- H2O + Phosphatidylglycerophosphate (didodecanoyl, n-C12:0) -> Phosphatidylglycerol (didodecanoyl, n-C12:0) + Phosphate in the periplasm. Phosphatidylglycerol phosphate phosphatase (periplasm, n-C14:0) (EC 3.1.3.27), no gene assigned.
- H2O + Phosphatidylglycerol (didodecanoyl, n-C12:0) -> 1-Acyl-sn-glycero-3-phosphoglycerol (n-C12:0) + Dodecanoate (n-C12:0) + H+ in the periplasm. Phospholipase A2 (phosphatidylglycerol, n-C12:0) (periplasm), no gene assigned.
- 1-Acyl-sn-glycero-3-phosphoglycerol (n-C12:0) + H2O -> Dodecanoate (n-C12:0) + Glycerophosphoglycerol + H+ in the periplasm. Lysophospholipase L1 (2-acylglycerophosphoglycerol, n-C12:0) (periplasm), no gene assigned.
- Glycerophosphoglycerol + H2O -> Glycerol + Glycerol 3-phosphate + H+ in the periplasm. Glycerophosphodiester phosphodiesterase (Glycerophosphoglycerol) (EC 3.1.4.46), no gene assigned.
- 2 Phosphatidylglycerol (didodecanoyl, n-C12:0) <-> Cardiolipin (tetradodecanoyl, n-C12:0) + Glycerol in the periplasm. Cardiolipin synthase (periplasmic, n-C12:0), no gene assigned.
- Cardiolipin (tetradodecanoyl, n-C12:0) + H2O -> H+ + 1,2-didodecanoyl-sn-glycerol 3-phosphate + Phosphatidylglycerol (didodecanoyl, n-C12:0) in the periplasm. Cardiolipin hydrolase (periplasm, n-C12:0), no gene assigned.
- H2O + 1,2-didodecanoyl-sn-glycerol 3-phosphate -> 1,2-Diacyl-sn-glycerol (didodecanoyl, n-C12:0) + Phosphate in the periplasm. Phosphatidate phosphatase (periplasmic, n-C12:0), no gene assigned.
- H2O + 1,2-didodecanoyl-sn-glycerol 3-phosphate -> 1-dodecanoyl-sn-glycerol 3-phosphate + Dodecanoate (n-C12:0) + H+ in the periplasm. Phospholipase A2 (phosphatidate, n-C12:0) (periplasm) (EC 3.1.1.4), no gene assigned.
- 1-dodecanoyl-sn-glycerol 3-phosphate + H2O -> Dodecanoate (n-C12:0) + Glycerol 3-phosphate + H+ in the periplasm. Lysophospholipase L1 (2-acylglycerophosphotidate, n-C12:0) (periplasm) (EC 3.1.1.5), no gene assigned.
- H2O + 1,2-didodecanoyl-sn-glycerol 3-phosphate -> 2-dodecanoyl-sn-glycerol 3-phosphate + Dodecanoate (n-C12:0) in the periplasm. Phospholipase A1 (phosphatidate, n-C12:0) (periplasm) (EC 3.1.1.32), no gene assigned.
- H2O + Phosphatidylglycerol (didodecanoyl, n-C12:0) -> 2-Acyl-sn-glycero-3-phosphoglycerol (n-C12:0) + Dodecanoate (n-C12:0) + H+ in the periplasm. Phospholipase A1 (phosphatidylglycerol, n-C12:0) (periplasm), no gene assigned.
- 2 Phosphatidylglycerol (ditetradecanoyl, n-C14:0) <-> Cardiolipin (tetratetradecanoyl, n-C14:0) + Glycerol in the periplasm. Cardiolipin synthase (periplasmic, n-C14:0), no gene assigned.
- Cardiolipin (tetratetradecanoyl, n-C14:0) + H2O -> H+ + 1,2-ditetradecanoyl-sn-glycerol 3-phosphate + Phosphatidylglycerol (ditetradecanoyl, n-C14:0) in the periplasm. Cardiolipin hydrolase (periplasm, n-C14:0), no gene assigned.
- H2O + 1,2-ditetradecanoyl-sn-glycerol 3-phosphate -> 1,2-Diacyl-sn-glycerol (ditetradecanoyl, n-C14:0) + Phosphate in the periplasm. Phosphatidate phosphatase (periplasmic, n-C14:0), no gene assigned.
- H2O + 1,2-ditetradecanoyl-sn-glycerol 3-phosphate -> 1-tetradecanoyl-sn-glycerol 3-phosphate + H+ + Tetradecanoate (n-C14:0) in the periplasm. Phospholipase A2 (phosphatidate, n-C14:0) (periplasm) (EC 3.1.1.4), no gene assigned.
- 1-tetradecanoyl-sn-glycerol 3-phosphate + H2O -> Glycerol 3-phosphate + H+ + Tetradecanoate (n-C14:0) in the periplasm. Lysophospholipase L1 (2-acylglycerophosphotidate, n-C14:0) (periplasm) (EC 3.1.1.5), no gene assigned.
- H2O + 1,2-ditetradecanoyl-sn-glycerol 3-phosphate -> 2-tetradecanoyl-sn-glycerol 3-phosphate + Tetradecanoate (n-C14:0) in the periplasm. Phospholipase A1 (phosphatidate, n-C14:0) (periplasm) (EC 3.1.1.32), no gene assigned.
- H2O + Phosphatidylglycerol (ditetradecanoyl, n-C14:0) -> 1-Acyl-sn-glycero-3-phosphoglycerol (n-C14:0) + H+ + Tetradecanoate (n-C14:0) in the periplasm. Phospholipase A2 (phosphatidylglycerol, n-C14:0) (periplasm), no gene assigned.
- 1-Acyl-sn-glycero-3-phosphoglycerol (n-C14:0) + H2O -> Glycerophosphoglycerol + H+ + Tetradecanoate (n-C14:0) in the periplasm. Lysophospholipase L1 (2-acylglycerophosphoglycerol, n-C14:0) (periplasm), no gene assigned.
- H2O + Phosphatidylglycerol (ditetradecanoyl, n-C14:0) -> 2-Acyl-sn-glycero-3-phosphoglycerol (n-C14:0) + H+ + Tetradecanoate (n-C14:0) in the periplasm. Phospholipase A1 (phosphatidylglycerol, n-C14:0) (periplasm), no gene assigned.
- 2 Phosphatidylglycerol (ditetradec-7-enoyl, n-C14:1) <-> Cardiolipin (tetratetradec-7-enoyl, n-C14:1) + Glycerol in the periplasm. Cardiolipin synthase (periplasmic, n-C14:1), no gene assigned.
- Cardiolipin (tetratetradec-7-enoyl, n-C14:1) + H2O -> H+ + 1,2-ditetradec-7-enoyl-sn-glycerol 3-phosphate + Phosphatidylglycerol (ditetradec-7-enoyl, n-C14:1) in the periplasm. Cardiolipin hydrolase (periplasm, n-C14:1), no gene assigned.
- H2O + 1,2-ditetradec-7-enoyl-sn-glycerol 3-phosphate -> 1,2-Diacyl-sn-glycerol (ditetradec-7-enoyl, n-C14:1) + Phosphate in the periplasm. Phosphatidate phosphatase (periplasmic, n-C14:1), no gene assigned.
- H2O + 1,2-ditetradec-7-enoyl-sn-glycerol 3-phosphate -> 1-tetradec-7-enoyl-sn-glycerol 3-phosphate + H+ + Tetradecenoate (n-C14:1) in the periplasm. Phospholipase A2 (phosphatidate, n-C14:1) (periplasm) (EC 3.1.1.4), no gene assigned.
- 1-tetradec-7-enoyl-sn-glycerol 3-phosphate + H2O -> Glycerol 3-phosphate + H+ + Tetradecenoate (n-C14:1) in the periplasm. Lysophospholipase L1 (2-acylglycerophosphotidate, n-C14:1) (periplasm) (EC 3.1.1.5), no gene assigned.
- H2O + 1,2-ditetradec-7-enoyl-sn-glycerol 3-phosphate -> 2-tetradec-7-enoyl-sn-glycerol 3-phosphate + Tetradecenoate (n-C14:1) in the periplasm. Phospholipase A1 (phosphatidate, n-C14:1) (periplasm) (EC 3.1.1.32), no gene assigned.
- H2O + Phosphatidylglycerol (ditetradec-7-enoyl, n-C14:1) -> 1-Acyl-sn-glycero-3-phosphoglycerol (n-C14:1) + H+ + Tetradecenoate (n-C14:1) in the periplasm. Phospholipase A2 (phosphatidylglycerol, n-C14:1) (periplasm), no gene assigned.
- 1-Acyl-sn-glycero-3-phosphoglycerol (n-C14:1) + H2O -> Glycerophosphoglycerol + H+ + Tetradecenoate (n-C14:1) in the periplasm. Lysophospholipase L1 (2-acylglycerophosphoglycerol, n-C14:1) (periplasm), no gene assigned.
- H2O + Phosphatidylglycerol (ditetradec-7-enoyl, n-C14:1) -> 2-Acyl-sn-glycero-3-phosphoglycerol (n-C14:1) + H+ + Tetradecenoate (n-C14:1) in the periplasm. Phospholipase A1 (phosphatidylglycerol, n-C14:1) (periplasm), no gene assigned.
- 2 Phosphatidylglycerol (dihexadecanoyl, n-C16:0) <-> Cardiolipin (tetrahexadecanoyl, n-C16:0) + Glycerol in the periplasm. Cardiolipin synthase (periplasmic, n-C16:0), no gene assigned.
- Cardiolipin (tetrahexadecanoyl, n-C16:0) + H2O -> H+ + 1,2-dihexadecanoyl-sn-glycerol 3-phosphate + Phosphatidylglycerol (dihexadecanoyl, n-C16:0) in the periplasm. Cardiolipin hydrolase (periplasm, n-C16:0), no gene assigned.
- H2O + 1,2-dihexadecanoyl-sn-glycerol 3-phosphate -> 1,2-Diacyl-sn-glycerol (dihexadecanoyl, n-C16:0) + Phosphate in the periplasm. Phosphatidate phosphatase (periplasmic, n-C16:0) (EC 3.1.3.4), no gene assigned.
- H2O + 1,2-dihexadecanoyl-sn-glycerol 3-phosphate -> 1-hexadecanoyl-sn-glycerol 3-phosphate + H+ + Hexadecanoate (n-C16:0) in the periplasm. Phospholipase A2 (phosphatidate, n-C16:0) (periplasm) (EC 3.1.1.4), no gene assigned.
- 1-hexadecanoyl-sn-glycerol 3-phosphate + H2O -> Glycerol 3-phosphate + H+ + Hexadecanoate (n-C16:0) in the periplasm. Lysophospholipase L1 (2-acylglycerophosphotidate, n-C16:0) (periplasm) (EC 3.1.1.5), no gene assigned.
- H2O + 1,2-dihexadecanoyl-sn-glycerol 3-phosphate -> 2-hexadecanoyl-sn-glycerol 3-phosphate + Hexadecanoate (n-C16:0) in the periplasm. Phospholipase A1 (phosphatidate, n-C16:0) (periplasm) (EC 3.1.1.32), no gene assigned.
- H2O + Phosphatidylglycerol (dihexadecanoyl, n-C16:0) -> 1-Acyl-sn-glycero-3-phosphoglycerol (n-C16:0) + H+ + Hexadecanoate (n-C16:0) in the periplasm. Phospholipase A2 (phosphatidylglycerol, n-C16:0) (periplasm), no gene assigned.
- 1-Acyl-sn-glycero-3-phosphoglycerol (n-C16:0) + H2O -> Glycerophosphoglycerol + H+ + Hexadecanoate (n-C16:0) in the periplasm. Lysophospholipase L1 (2-acylglycerophosphoglycerol, n-C16:0) (periplasm), no gene assigned.
- Applipoprotein + Phosphatidylglycerol (dihexadecanoyl, n-C16:0) -> 2-Acyl-sn-glycero-3-phosphoglycerol (n-C16:0) + Lipoprotein in the periplasm. Apolipoprotein N-acyltransferase (phosphatidylglycerol, periplasm), no gene assigned.
- H2O + Phosphatidylglycerol (dihexadecanoyl, n-C16:0) -> 2-Acyl-sn-glycero-3-phosphoglycerol (n-C16:0) + H+ + Hexadecanoate (n-C16:0) in the periplasm. Phospholipase A1 (phosphatidylglycerol, n-C16:0) (periplasm), no gene assigned.
- 2 Phosphatidylglycerol (dihexadec-9-enoyl, n-C16:1) <-> Cardiolipin (tetrahexadec-9-enoyl, n-C16:1) + Glycerol in the periplasm. Cardiolipin synthase (periplasmic, n-C16:1), no gene assigned.
- Cardiolipin (tetrahexadec-9-enoyl, n-C16:1) + H2O -> H+ + 1,2-dihexadec-9-enoyl-sn-glycerol 3-phosphate + Phosphatidylglycerol (dihexadec-9-enoyl, n-C16:1) in the periplasm. Cardiolipin hydrolase (periplasm, n-C16:1), no gene assigned.
- H2O + 1,2-dihexadec-9-enoyl-sn-glycerol 3-phosphate -> 1,2-Diacyl-sn-glycerol (dihexadec-9-enoyl, n-C16:1) + Phosphate in the periplasm. Phosphatidate phosphatase (periplasmic, n-C16:1), no gene assigned.
- H2O + 1,2-dihexadec-9-enoyl-sn-glycerol 3-phosphate -> 1-hexadec-9-enoyl-sn-glycerol 3-phosphate + H+ + Hexadecenoate (n-C16:1) in the periplasm. Phospholipase A2 (phosphatidate, n-C16:1) (periplasm), no gene assigned.
- 1-hexadec-9-enoyl-sn-glycerol 3-phosphate + H2O -> Glycerol 3-phosphate + H+ + Hexadecenoate (n-C16:1) in the periplasm. Lysophospholipase L1 (2-acylglycerophosphotidate, n-C16:1) (periplasm), no gene assigned.
- H2O + 1,2-dihexadec-9-enoyl-sn-glycerol 3-phosphate -> 2-hexadec-9-enoyl-sn-glycerol 3-phosphate + Hexadecenoate (n-C16:1) in the periplasm. Phospholipase A1 (phosphatidate, n-C16:1) (periplasm), no gene assigned.
- H2O + Phosphatidylglycerol (dihexadec-9-enoyl, n-C16:1) -> 1-Acyl-sn-glycero-3-phosphoglycerol (n-C16:1) + H+ + Hexadecenoate (n-C16:1) in the periplasm. Phospholipase A2 (phosphatidylglycerol, n-C16:1) (periplasm), no gene assigned.
- 1-Acyl-sn-glycero-3-phosphoglycerol (n-C16:1) + H2O -> Glycerophosphoglycerol + H+ + Hexadecenoate (n-C16:1) in the periplasm. Lysophospholipase L1 (2-acylglycerophosphoglycerol, n-C16:1) (periplasm), no gene assigned.
- H2O + Phosphatidylglycerol (dihexadec-9-enoyl, n-C16:1) -> 2-Acyl-sn-glycero-3-phosphoglycerol (n-C16:1) + H+ + Hexadecenoate (n-C16:1) in the periplasm. Phospholipase A1 (phosphatidylglycerol, n-C16:1) (periplasm), no gene assigned.
- 2 Phosphatidylglycerol (dioctadecanoyl, n-C18:0) <-> Cardiolipin (tetraoctadecanoyl, n-C18:0) + Glycerol in the periplasm. Cardiolipin synthase (periplasmic, n-C18:0), no gene assigned.
- Cardiolipin (tetraoctadecanoyl, n-C18:0) + H2O -> H+ + 1,2-dioctadecanoyl-sn-glycerol 3-phosphate + Phosphatidylglycerol (dioctadecanoyl, n-C18:0) in the periplasm. Cardiolipin hydrolase (periplasm, n-C18:0), no gene assigned.
- H2O + 1,2-dioctadecanoyl-sn-glycerol 3-phosphate -> 1,2-Diacyl-sn-glycerol (dioctadecanoyl, n-C18:0) + Phosphate in the periplasm. Phosphatidate phosphatase (periplasmic, n-C18:0), no gene assigned.
- H2O + 1,2-dioctadecanoyl-sn-glycerol 3-phosphate -> 1-octadecanoyl-sn-glycerol 3-phosphate + H+ + Octadecanoate (n-C18:0) in the periplasm. Phospholipase A2 (phosphatidate, n-C18:0) (periplasm) (EC 3.1.1.4), no gene assigned.
- 1-octadecanoyl-sn-glycerol 3-phosphate + H2O -> Glycerol 3-phosphate + H+ + Octadecanoate (n-C18:0) in the periplasm. Lysophospholipase L1 (2-acylglycerophosphotidate, n-C18:0) (periplasm) (EC 3.1.1.5), no gene assigned.
- H2O + 1,2-dioctadecanoyl-sn-glycerol 3-phosphate -> 2-octadecanoyl-sn-glycerol 3-phosphate + Octadecanoate (n-C18:0) in the periplasm. Phospholipase A1 (phosphatidate, n-C18:0) (periplasm) (EC 3.1.1.32), no gene assigned.
- H2O + Phosphatidylglycerol (dioctadecanoyl, n-C18:0) -> 1-Acyl-sn-glycero-3-phosphoglycerol (n-C18:0) + H+ + Octadecanoate (n-C18:0) in the periplasm. Phospholipase A2 (phosphatidylglycerol, n-C18:0) (periplasm), no gene assigned.
- 1-Acyl-sn-glycero-3-phosphoglycerol (n-C18:0) + H2O -> Glycerophosphoglycerol + H+ + Octadecanoate (n-C18:0) in the periplasm. Lysophospholipase L1 (2-acylglycerophosphoglycerol, n-C18:0) (periplasm), no gene assigned.
- H2O + Phosphatidylglycerol (dioctadecanoyl, n-C18:0) -> 2-Acyl-sn-glycero-3-phosphoglycerol (n-C18:0) + H+ + Octadecanoate (n-C18:0) in the periplasm. Phospholipase A1 (phosphatidylglycerol, n-C18:0) (periplasm), no gene assigned.
- 2 Phosphatidylglycerol (dioctadec-11-enoyl, n-C18:1) <-> Cardiolipin (tetraoctadec-11-enoyl, n-C18:1) + Glycerol in the periplasm. Cardiolipin synthase (periplasmic, n-C18:1), no gene assigned.
- Cardiolipin (tetraoctadec-11-enoyl, n-C18:1) + H2O -> H+ + 1,2-dioctadec-11-enoyl-sn-glycerol 3-phosphate + Phosphatidylglycerol (dioctadec-11-enoyl, n-C18:1) in the periplasm. Cardiolipin hydrolase (periplasm, n-C18:1), no gene assigned.
- H2O + 1,2-dioctadec-11-enoyl-sn-glycerol 3-phosphate -> 1,2-Diacyl-sn-glycerol (dioctadec-11-enoyl, n-C18:1) + Phosphate in the periplasm. Phosphatidate phosphatase (periplasmic, n-C18:1), no gene assigned.
- H2O + 1,2-dioctadec-11-enoyl-sn-glycerol 3-phosphate -> 1-octadec-11-enoyl-sn-glycerol 3-phosphate + H+ + Octadecenoate (n-C18:1) in the periplasm. Phospholipase A2 (phosphatidate, n-C18:1) (periplasm), no gene assigned.
- 1-octadec-11-enoyl-sn-glycerol 3-phosphate + H2O -> Glycerol 3-phosphate + H+ + Octadecenoate (n-C18:1) in the periplasm. Lysophospholipase L1 (2-acylglycerophosphotidate, n-C18:1) (periplasm), no gene assigned.
- H2O + 1,2-dioctadec-11-enoyl-sn-glycerol 3-phosphate -> 2-octadec-11-enoyl-sn-glycerol 3-phosphate + Octadecenoate (n-C18:1) in the periplasm. Phospholipase A1 (phosphatidate, n-C18:1) (periplasm), no gene assigned.
- H2O + Phosphatidylglycerol (dioctadec-11-enoyl, n-C18:1) -> 1-Acyl-sn-glycero-3-phosphoglycerol (n-C18:1) + H+ + Octadecenoate (n-C18:1) in the periplasm. Phospholipase A2 (phosphatidylglycerol, n-C18:1) (periplasm), no gene assigned.
- 1-Acyl-sn-glycero-3-phosphoglycerol (n-C18:1) + H2O -> Glycerophosphoglycerol + H+ + Octadecenoate (n-C18:1) in the periplasm. Lysophospholipase L1 (2-acylglycerophosphoglycerol, n-C18:1) (periplasm), no gene assigned.
- H2O + Phosphatidylglycerol (dioctadec-11-enoyl, n-C18:1) -> 2-Acyl-sn-glycero-3-phosphoglycerol (n-C18:1) + H+ + Octadecenoate (n-C18:1) in the periplasm. Phospholipase A1 (phosphatidylglycerol, n-C18:1) (periplasm), no gene assigned.
- H2O + Phosphatidylglycerophosphate (ditetradecanoyl, n-C14:0) -> Phosphatidylglycerol (ditetradecanoyl, n-C14:0) + Phosphate in the periplasm. Phosphatidylglycerol phosphate phosphatase (periplasm, n-C14:0), no gene assigned.
- H2O + Phosphatidylglycerophosphate (ditetradec-7-enoyl, n-C14:1) -> Phosphatidylglycerol (ditetradec-7-enoyl, n-C14:1) + Phosphate in the periplasm. Phosphatidylglycerol phosphate phosphatase (periplasm, n-C14:1), no gene assigned.
- H2O + Phosphatidylglycerophosphate (dihexadecanoyl, n-C16:0) -> Phosphatidylglycerol (dihexadecanoyl, n-C16:0) + Phosphate in the periplasm. Phosphatidylglycerol phosphate phosphatase (periplasm, n-C16:0) (EC 3.1.3.27), no gene assigned.
- H2O + Phosphatidylglycerophosphate (dihexadec-9-enoyl, n-C16:1) -> Phosphatidylglycerol (dihexadec-9-enoyl, n-C16:1) + Phosphate in the periplasm. Phosphatidylglycerol phosphate phosphatase (periplasm, n-C16:1) (EC 3.1.3.27), no gene assigned.
- H2O + Phosphatidylglycerophosphate (dioctadecanoyl, n-C18:0) -> Phosphatidylglycerol (dioctadecanoyl, n-C18:0) + Phosphate in the periplasm. Phosphatidylglycerol phosphate phosphatase (periplasm, n-C18:0) (EC 3.1.3.27), no gene assigned.
- H2O + Phosphatidylglycerophosphate (dioctadec-11-enoyl, n-C18:1) -> Phosphatidylglycerol (dioctadec-11-enoyl, n-C18:1) + Phosphate in the periplasm. Phosphatidylglycerol phosphate phosphatase (periplasm, n-C18:1) (EC 3.1.3.27), no gene assigned.